Pathway: Aminobenzoate degradation - Acinetobacter sp. NyZ410
KEGG pathway acny00627
Organism: Acinetobacter sp. NyZ410 (Prokaryotes > Bacteria > other Gammaproteobacteria > Acinetobacter)
The steps and any description are KEGG's general ones. This genome's genes are matched to them by orthology.
Only part of this genome's gene assignments is listed here.
Class: Metabolism > Xenobiotics biodegradation and metabolism

Reactions:
- Anthranilate => Catechol. Anthranilate + Oxygen + NADH + H+ <=> Catechol + Ammonia + CO2 + NAD+ (R00823, EC 1.14.12.1). Catalysed by anthranilate 1,2-dioxygenase (deaminating, decarboxylating) large subunit: antA (MTO68_08385).
- Anthranilate => Catechol. Anthranilate + Oxygen + NADPH + H+ <=> Catechol + Ammonia + CO2 + NADP+ (R00825, EC 1.14.12.1). Catalysed by anthranilate 1,2-dioxygenase (deaminating, decarboxylating) large subunit: antA.
